S16_minglc_871_04-11-2021 (andreas-wagner-uzh/community-assembly-2022): Phenylalanine metabolism
Organism: an organism or community that the file does not name
5 reactions.
The model file names no subsystems; reactions are grouped by the subsystem or pathway that their identifiers have in BiGG, VMH, KEGG or MetaCyc, so a group may be only a fragment of its pathway.

1. L-Phenylalanine,tetrahydrobiopterin:oxygen oxidoreductase (R01795)
   O2 + L-Phenylalanine + Tetrahydrobiopterin -> H2O + L-Tyrosine + Dihydrobiopterin  (cytosol)

2. L-Phenylalanine carboxy-lyase (R00699)
   L-Phenylalanine -> CO2 + peamn  (cytosol)

3. Aldehyde:NADP+ oxidoreductase (R02537)
   H2O + NADP + pacald <-> NADPH + H+ + pac  (cytosol)

4. 2,3-dihydroxycinnamate dehydrogenase (R06785)
   NAD + cenchddd -> NADH + H+ + dhcinnm  (cytosol)

5. L-Phenylalanine ammonia-lyase (R00697)
   L-Phenylalanine -> NH3 + cinnm  (cytosol)